Nucleotides and nucleic acids in an organism or community that the file does not name
Subsystem of CHCC5614 (Chrats-Melkonian/mi_cheese), a genome-scale metabolic model of an organism or community that the file does not name. It holds 12 reactions and 7 genes.
The model file names no subsystems; reactions are grouped by the subsystem or pathway that their identifiers have in BiGG, VMH, KEGG or MetaCyc, so a group may be only a fragment of its pathway.

1. 3  nucleotidase  3  AMP (3NUCLE1), EC 3.1.3.6
   H2O + 3'-AMP -> Adenosine + Phosphate  (cytosol)
   Genes: CHCC5614_ID_10_47

2. 3  nucleotidase  3  UMP (3NUCLE2), EC 3.1.3.6
   H2O + 3'-UMP -> Phosphate + Uridine  (cytosol)
   Genes: CHCC5614_ID_10_47

3. 3  nucleotidase  3  cMP (3NUCLE3), EC 3.1.3.6
   H2O + 3'-cmp -> Cytidine + Phosphate  (cytosol)
   Genes: CHCC5614_ID_10_47

4. 3  nucleotidase  guanosine 3  phosphate (3NUCLE4), EC 3.1.3.6
   H2O + 3'-GMP -> Guanosine + Phosphate  (cytosol)
   Genes: CHCC5614_ID_10_47

5. Deoxycytidine kinase (ADADir), EC 2.7.1.145, 2.7.1.213, 2.7.1.74
   ATP + Deoxycytidine -> ADP + DCMP + H+  (cytosol)
   Genes: CHCC5614_ID_23_95

6. NAD kinase  GTP (NADK1), EC 2.7.1.23
   GTP + NAD+ -> GDP + H+ + NADP+  (cytosol)
   Genes: CHCC5614_ID_13_114

7. NAD kinase  dATP (NADK2), EC 2.7.1.23
   DATP + NAD+ -> DADP + H+ + NADP+  (cytosol)
   Genes: CHCC5614_ID_13_114

8. NAD kinase  dGTP (NADK3), EC 2.7.1.23
   DGTP + NAD+ -> DGDP + H+ + NADP+  (cytosol)
   Genes: CHCC5614_ID_13_114

9. NAD kinase  dCTP (NADK4), EC 2.7.1.23
   DCTP + NAD+ -> DCDP + H+ + NADP+  (cytosol)
   Genes: CHCC5614_ID_13_114

10. NAD kinase  dTTP (NADK5), EC 2.7.1.23
   DTTP + NAD+ -> DTDP + H+ + NADP+  (cytosol)
   Genes: CHCC5614_ID_13_114

11. Phosphoribosylformylglycinamidine synthase (PRFGS_1), EC 6.3.5.3
   ATP + N2-Formyl-N1-(5-phospho-D-ribosyl)glycinamide + L-Glutamine + H2O -> ADP + 2-(Formamido)-N1-(5-phospho-D-ribosyl)acetamidine + L-Glutamate + 2 H+ + Phosphate  (cytosol)
   Genes: CHCC5614_ID_41_77 and CHCC5614_ID_41_78 and CHCC5614_ID_41_79

12. Phosphoribosylaminoimidazole synthetase (PRAIS_1), EC 6.3.3.1
   ATP + 2-(Formamido)-N1-(5-phospho-D-ribosyl)acetamidine -> ADP + 5-amino-1-(5-phospho-D-ribosyl)imidazole + H+ + Phosphate  (cytosol)
   Genes: CHCC5614_ID_61_23

Genes: CHCC5614_ID_10_47, CHCC5614_ID_23_95, CHCC5614_ID_13_114, CHCC5614_ID_61_23, CHCC5614_ID_41_77, CHCC5614_ID_41_78, CHCC5614_ID_41_79